One subsystem of Path2Models BMID000000141667, a genome-scale metabolic model of Dickeya dadantii (strain Ech586): 18 reactions and 17 genes.
The model assigns no subsystems; reactions are grouped by the KEGG pathway of their KEGG reaction, so a group may be only a fragment of its pathway. Arrows are two-way because the pipeline did not curate directions.

- H2O + 3-methylbut-2-enoyl-CoA <-> 3-hydroxyisovaleryl-CoA in the intracellular. 3-Hydroxyisopentyl-CoA hydro-lyase (EC 4.2.1.17), encoded by Dd586_0200 or Dd586_2799.
- CoA + 2-methylacetoacetyl-CoA(4-) <-> acetyl-CoA(4-) + propionyl-CoA(4-) in the intracellular. acetyl-CoA:propanoyl-CoA 2-C-acetyltransferase (EC 2.3.1.16, 2.3.1.9), encoded by Dd586_0199 or Dd586_2800.
- CoA + NAD(+) + (S)-methylmalonate semialdehyde <-> NADH(2-) + CO(2) + propionyl-CoA(4-) in the intracellular. (S)-Methylmalonate semialdehyde:NAD+ oxidoreductase (CoA-propanoylating) (EC 1.2.1.27), encoded by Dd586_0706.
- 2 H(+) + (S)-3-methyl-2-oxovalerate + Thiamine diphosphate <-> CO(2) + 2-Methyl-1-hydroxybutyl-TPP in the intracellular. R07603 (EC 1.2.4.4), encoded by Dd586_3506.
- H(+) + [Dihydrolipoyllysine-residue (2-methylpropanoyl)transferase] S-(2-methylbutanoyl)dihydrolipoyllysine + Thiamine diphosphate <-> 2-Methyl-1-hydroxybutyl-TPP + Enzyme N6-(lipoyl)lysine in the intracellular. R07604 (EC 1.2.4.4), encoded by Dd586_3506.
- H(+) + NADH(2-) + Enzyme N6-(lipoyl)lysine <-> dihydrolipoylprotein + NAD(+) in the intracellular. enzyme N6-(dihydrolipoyl)lysine:NAD+ oxidoreductase (EC 1.8.1.4), encoded by Dd586_3506 or Dd586_1187 or Dd586_1188 or Dd586_3507 or Dd586_3508.
- dihydrolipoylprotein + 2-methylbutanoyl-CoA <-> CoA + [Dihydrolipoyllysine-residue (2-methylpropanoyl)transferase] S-(2-methylbutanoyl)dihydrolipoyllysine in the intracellular. (S)-2-methylbutanoyl-CoA:enzyme N6-(dihydrolipoyl)lysine S-(2-methylbutanoyl)transferase (EC 2.3.1.168), encoded by Dd586_3506.
- 3-hydroxy-2-isobutyrate + NAD(+) <-> H(+) + NADH(2-) + (S)-methylmalonate semialdehyde in the intracellular. 3-Hydroxy-2-methylpropanoate:NAD+ oxidoreductase (EC 1.1.1.31, 1.1.1.35), encoded by Dd586_0200 or Dd586_2799 or MetaCyc_GHDW_4115_MONOMER.
- 2-oxoglutarate + (S)-3-aminoisobutyric acid zwitterion <-> L-glutamate + (S)-methylmalonate semialdehyde in the intracellular. L-3-amino-isobutanoate:2-oxoglutarate aminotransferase (EC 2.6.1.22), encoded by MetaCyc_GHDW_1895_MONOMER.
- 3-methyl-2-oxobutanoate + L-glutamate <-> L-valine zwitterion + 2-oxoglutarate in the intracellular. L-Valine:2-oxoglutarate aminotransferase (EC 2.6.1.42, 2.6.1.6), encoded by Dd586_1866 or Dd586_3916 or Dd586_0038 or Dd586_2750 or MetaCyc_GHDW_4007_MONOMER.
- 2-oxoglutarate + L-isoleucine zwitterion <-> (S)-3-methyl-2-oxovalerate + L-glutamate in the intracellular. L-Isoleucine:2-oxoglutarate aminotransferase (EC 2.6.1.42, 2.6.1.67), encoded by Dd586_1866 or Dd586_3916 or MetaCyc_GHDW_4007_MONOMER.
- H2O + L-isoleucine zwitterion + dioxygen <-> NH4(+) + hydrogen peroxide + (S)-3-methyl-2-oxovalerate in the intracellular. L-Isoleucine:oxygen oxidoreductase (deaminating) (EC 1.4.3.2), encoded by Dd586_1866 or Dd586_3916.
- H(+) + NADH(2-) + NH4(+) + 4-methyl-2-oxopentanoate <-> L-leucine zwitterion + H2O + NAD(+) in the intracellular. L-leucine:NAD+ oxidoreductase (deaminating) (EC 1.4.1.9), encoded by Dd586_1866 or Dd586_3916.
- 4-methyl-2-oxopentanoate + L-glutamate <-> L-leucine zwitterion + 2-oxoglutarate in the intracellular. L-Leucine:2-oxoglutarate aminotransferase (EC 2.6.1.42, 2.6.1.6, 2.6.1.67), encoded by Dd586_1866 or Dd586_3916 or MetaCyc_GHDW_4007_MONOMER.
- H(+) + NADH(2-) + 2-methylacetoacetyl-CoA(4-) <-> (2S,3S)-3-hydroxy-2-methylbutanoyl-CoA(4-) + NAD(+) in the intracellular. (2S,3S)-3-hydroxy-2-methylbutanoyl-CoA:NAD+ oxidoreductase (EC 1.1.1.178, 1.1.1.35), encoded by Dd586_0200 or Dd586_2799.
- H2O + 2-methylbut-2-enoyl-CoA <-> (2S,3S)-3-hydroxy-2-methylbutanoyl-CoA(4-) in the intracellular. (2S,3S)-3-Hydroxy-2-methylbutanoyl-CoA hydro-liase (EC 4.2.1.17), encoded by Dd586_0200 or Dd586_2799.
- H(+) + NADH(2-) + NH4(+) + 3-methyl-2-oxobutanoate <-> L-valine zwitterion + H2O + NAD(+) in the intracellular. L-Valine:NAD+ oxidoreductase(deaminating) (EC 1.4.1.23, 1.4.1.9), encoded by Dd586_0038 or Dd586_1866 or Dd586_2750 or Dd586_3916.
- H2O + methacrylyl-CoA <-> (S)-3-hydroxyisobutyryl-CoA in the intracellular. (S)-3-Hydroxyisobutyryl-CoA hydro-lyase (EC 4.2.1.17), encoded by Dd586_0200 or Dd586_2799.

Subsystem: Valine, leucine and isoleucine degradation